One subsystem of AGORA 1.03 Achromobacter xylosoxidans A8, a genome-scale metabolic model of Achromobacter xylosoxidans A8: 13 reactions and 18 genes.

- 2,5-Dioxopentanoate + H2O + NADP+ <=> 2-Oxoglutarate + 2 H+ + NADPH in the cytosol. 2,5-dioxopentanoate:NADP+ 5-oxidoreductase, encoded by g.3268.peg.4502 or g.3268.peg.2926.
- D-ribulose 5-phosphate(2-) <=> D-Arabinose 5-phosphate in the cytosol. arabinose-5-phosphate isomerase (EC 5.3.1.13), encoded by g.3268.peg.5274.
- D-Arabinose + ATP <=> ADP + D-Arabinose 5-phosphate + H+ in the cytosol. ATP:D-arabinose 5-phosphotransferase, encoded by g.3268.peg.5055.
- L-arabinitol + NADP+ <=> L-arabinose + H+ + NADPH in the cytosol. L-arabinitol:NADP oxidoreductase, encoded by g.3268.peg.1712.
- L-arabinose <=> L-Ribulose in the cytosol. L-arabinose isomerase (EC 5.3.1.4, 5.3.1.5), encoded by g.3268.peg.1614 or g.3268.peg.4768.
- 2-Dehydro-3-deoxy-D-gluconate + ATP => 2-Dehydro-3-deoxy-D-gluconate 6-phosphate + ADP + H+ in the cytosol. 2-dehydro-3-deoxygluconokinase (EC 2.7.1.178, 2.7.1.45), encoded by 762376.5.peg.947.
- D-ribose <=> D-ribulose in the cytosol. D ribose aldose ketose isomerase, encoded by g.3268.peg.1734.
- D-Mannonate + NAD+ <=> D-Fructuronate + H+ + NADH in the cytosol. Mannonate oxidoreductase (EC 1.1.1.57), encoded by g.3268.peg.5123.
- L-Ribulose 5-phosphate <=> L-Xylulose 5-phosphate in the cytosol. L-ribulose-5-phosphate 3-epimerase, encoded by 762376.5.peg.342.
- L-Xylulose 1-phosphate => Dihydroxyacetone phosphate + glycolaldehyde in the cytosol. Rhamnulose-1-phosphate aldolase (xylulose-1-phosphate), encoded by g.3268.peg.4811.
- H2O + 2 NAD+ + UDPglucose <=> 3 H+ + 2 NADH + UDP-D-glucuronate in the cytosol. UDPglucoseNAD+ oxidoreductase, encoded by g.3268.peg.5049 or g.3268.peg.1766 or g.3268.peg.1916.
- aldehydo-D-xylose <=> D-xylulose in the cytosol. xylose isomerase (EC 5.3.1.5), encoded by g.3268.peg.5167 or g.3268.peg.3818.
- D-Xylonate => 2-Dehydro-3-deoxy-D-xylonate + H2O in the cytosol. D-Xylonate hydro-lyase, encoded by ((g.3268.peg.1043)) or ((g.3268.peg.1043)).

Genes: g.3268.peg.4502, g.3268.peg.2926, g.3268.peg.5274, g.3268.peg.1712, g.3268.peg.5055, g.3268.peg.1614, g.3268.peg.4768, 762376.5.peg.947, g.3268.peg.1734, g.3268.peg.5123, 762376.5.peg.342, g.3268.peg.4811, g.3268.peg.5049, g.3268.peg.1766, g.3268.peg.1916, g.3268.peg.5167, g.3268.peg.3818, g.3268.peg.1043

Subsystem: Pentose and glucuronate interconversions